Organism: Bos taurus
Category: Metabolite Pathway / Metabolic
Propagated by homology from SMP0034550

Summary
A triglyceride (TG, triacylglycerol, TAG, or triacylglyceride) is an ester derived from glycerol and three fatty acids. Triglycerides are the main constituents of body fat in humans and other animals, as well as vegetable fat. They are also present in the blood to enable the bidirectional transference of adipose fat and blood glucose from the liver, and are a major component of human skin oils. (Wikipedia) De novo biosynthesis of triglycerides is also known as the phosphatidic acid pathway, and it is mainly associated with the liver and adipose tissue. All membrane-localized enzymes are coloured dark green in the image. First, dihydroxyacetone phosphate (or glycerone phosphate) from glycolysis is used by the cytosolic enzyme glycerol-3-phosphate dehydrogenase [NAD(+)] to synthesize sn-glycerol 3-phosphate. Second, the mitochondrial outer membrane enzyme glycerol-3-phosphate acyltransferase esterifies an acyl-group to the sn-1 position of sn-glycerol 3-phosphate to form 1-acyl-sn-glycerol 3-phosphate (lysophosphatidic acid or LPA). The next three steps are localized to the endoplasmic reticulum membrane. The enzyme 1-acyl-sn-glycerol-3-phosphate acyltransferase converts LPA into phosphatidic acid (1,2-diacyl-sn-glycerol 3-phosphate) by esterifying an acyl-group to the sn-2 position of the glycerol backbone. Next, magnesium-dependent phosphatidate phosphatase catalyzes the conversion of phosphatidic acid into diacylglycerol. Last, the enzyme diacylglycerol O-acyltransferase synthesizes triacylglycerol from diacylglycerol and a fatty acyl-CoA.

Reactions among these elements
1. PA(20:2(11Z,14Z)/16:0) + Water => DG(20:2(11Z,14Z)/16:0/0:0) + Phosphate; enzyme: Phosphatidate phosphatase
2. DG(20:2(11Z,14Z)/16:0/0:0) + Eicosapentaenoyl-CoA => TG(20:2(11Z,14Z)/16:0/20:5(5Z,8Z,11Z,14Z,17Z)) + Coenzyme A; enzyme: Diacylglycerol O-acyltransferase
3. Dihydroxyacetone phosphate + NADH => Glycerol 3-phosphate + NAD; enzyme: Glycerol-3-phosphate dehydrogenase [NAD(+)], cytoplasmic (GPD1)
4. Eicosadienoyl-CoA + Glycerol 3-phosphate => Coenzyme A + LysoPA(20:2(11Z,14Z)/0:0); enzyme: Glycerol-3-phosphate acyltransferase (GNPAT)

Proteins
Glycerol-3-phosphate dehydrogenase [NAD(+)], cytoplasmic (GPD1, Q5EA88)

Metabolites
Coenzyme A; DG(20:2(11Z,14Z)/16:0/0:0); Dihydroxyacetone phosphate; Eicosadienoyl-CoA; Eicosapentaenoyl-CoA; Glycerol 3-phosphate; Hydrogen Ion; LysoPA(20:2(11Z,14Z)/0:0); NAD; NADH; PA(20:2(11Z,14Z)/16:0); Phosphate; TG(20:2(11Z,14Z)/16:0/20:5(5Z,8Z,11Z,14Z,17Z)); Water

References
PMID 16305752, PMID 16276094, PMID 11860120, PMID 19393038, PMID 11827942, PMID 12077321

Pathway: De Novo Triacylglycerol Biosynthesis TG(20:2(11Z,14Z)/16:0/20:5(5Z,8Z,11Z,14Z,17Z)) (SMP0160200)